Path2Models BMID000000140471: genome-scale metabolic model of Cyanothece sp. (strain PCC 7822)
Generated automatically from KEGG and MetaCyc with the SuBliMinaL Toolbox for the Path2Models project (PMID 24180668). The file also holds 1769 placeholder transport steps without genes, one for each metabolite, which are not listed.

The model has 1782 reactions, 3473 metabolites and 1688 genes. Metabolites by compartment: intracellular 1720, extracellular 1720, biomass 33.
The model assigns no subsystems; reactions are grouped by the KEGG pathway of their KEGG reaction, so a group may be only a fragment of its pathway. Arrows are two-way because the pipeline did not curate directions.

Subsystems (reactions, genes):
- Reactions with no subsystem: 671, 604
- Purine metabolism: 87, 124
- Porphyrin and chlorophyll metabolism: 73, 109
- Pyrimidine metabolism: 60, 68
- Arginine and proline metabolism: 53, 80
- Fatty acid biosynthesis: 44, 15
- Pyruvate metabolism: 43, 67
- Glycolysis / Gluconeogenesis: 40, 80
- Cysteine and methionine metabolism: 36, 55
- Glycine, serine and threonine metabolism: 35, 51
- Amino sugar and nucleotide sugar metabolism: 35, 61
- Carotenoid biosynthesis: 32, 19
- Phenylalanine, tyrosine and tryptophan biosynthesis: 31, 58
- Ubiquinone and other terpenoid-quinone biosynthesis: 30, 30
- Methane metabolism: 29, 66
- Pentose phosphate pathway: 28, 50
- Alanine, aspartate and glutamate metabolism: 28, 49
- Starch and sucrose metabolism: 26, 36
- Glyoxylate and dicarboxylate metabolism: 26, 46
- Aminoacyl-tRNA biosynthesis: 26, 50
- Citrate cycle (TCA cycle): 25, 29
- Carbon fixation in photosynthetic organisms: 24, 46
- Valine, leucine and isoleucine biosynthesis: 24, 23
- Carbon fixation pathways in prokaryotes: 23, 42
- Nitrogen metabolism: 22, 49
- Folate biosynthesis: 22, 25
- One carbon pool by folate: 21, 19
- Terpenoid backbone biosynthesis: 20, 24
- Pantothenate and CoA biosynthesis: 20, 33
- Nicotinate and nicotinamide metabolism: 20, 32
- Fructose and mannose metabolism: 17, 30
- Glutathione metabolism: 17, 28
- Histidine metabolism: 17, 21
- Galactose metabolism: 16, 25
- Vitamin B6 metabolism: 16, 12
- Biotin metabolism: 16, 17
- Glycerolipid metabolism: 15, 23
- Lysine biosynthesis: 15, 28
- Peptidoglycan biosynthesis: 15, 20
- Valine, leucine and isoleucine degradation: 14, 11
- Sulfur metabolism: 13, 26
- Butanoate metabolism: 12, 24
- Glycerophospholipid metabolism: 12, 18
- Riboflavin metabolism: 12, 18
- Propanoate metabolism: 11, 13
- Tyrosine metabolism: 11, 13
- Thiamine metabolism: 11, 14
- Tryptophan metabolism: 10, 10
- Cyanoamino acid metabolism: 10, 13
- Benzoate degradation: 9, 12
- Phenylalanine metabolism: 9, 12
- Biosynthesis of unsaturated fatty acids: 8, 18
- Selenocompound metabolism: 8, 8
- Streptomycin biosynthesis: 8, 23
- Lipopolysaccharide biosynthesis: 8, 9
- D-Glutamine and D-glutamate metabolism: 7, 22
- Inositol phosphate metabolism: 6, 10
- Taurine and hypotaurine metabolism: 6, 11
- Chlorocyclohexane and chlorobenzene degradation: 6, 8
- Chloroalkane and chloroalkene degradation: 6, 9
- Lipoic acid metabolism: 6, 4
- Fatty acid degradation: 5, 11
- C5-Branched dibasic acid metabolism: 5, 12
- beta-Alanine metabolism: 5, 7
- Pentose and glucuronate interconversions: 4, 8
- Ascorbate and aldarate metabolism: 4, 6
- Glucosinolate biosynthesis: 4, 4
- Styrene degradation: 4, 7
- Polyketide sugar unit biosynthesis: 4, 13
- Nitrotoluene degradation: 4, 4
- Sesquiterpenoid and triterpenoid biosynthesis: 4, 4
- Retinol metabolism: 4, 6
- Synthesis and degradation of ketone bodies: 3, 3
- Lysine degradation: 3, 4
- Tropane, piperidine and pyridine alkaloid biosynthesis: 3, 2
- Dioxin degradation: 3, 6
- Butirosin and neomycin biosynthesis: 3, 8
- Sphingolipid metabolism: 3, 3
- Fatty acid elongation: 2, 2
- Penicillin and cephalosporin biosynthesis: 2, 2
- Novobiocin biosynthesis: 2, 4
- Isoquinoline alkaloid biosynthesis: 2, 2
- Xylene degradation: 2, 6
- Fluorobenzoate degradation: 2, 4
- D-Alanine metabolism: 2, 4
- Toluene degradation: 2, 4
- Naphthalene degradation: 2, 3
- Aminobenzoate degradation: 2, 2
- Steroid biosynthesis: 2, 2
- Primary bile acid biosynthesis: 2, 4
- Biosynthesis of 12-, 14- and 16-membered macrolides: 2, 0
- Biosynthesis of siderophore group nonribosomal peptides: 1, 2
- Atrazine degradation: 1, 6
- Polycyclic aromatic hydrocarbon degradation: 1, 2
- Benzoxazinoid biosynthesis: 1, 6
- Biosynthesis of vancomycin group antibiotics: 1, 3
- Tetracycline biosynthesis: 1, 4
- Aflatoxin biosynthesis: 1, 4
- Biosynthesis of type II polyketide products: 1, 3
- Arachidonic acid metabolism: 1, 4
- Zeatin biosynthesis: 1, 1
- N-Glycan biosynthesis: 1, 3
- Phosphonate and phosphinate metabolism: 1, 1
- Phenylpropanoid biosynthesis: 1, 1
- Biosynthesis of ansamycins: 1, 1
- Limonene and pinene degradation: 1, 2
- Caprolactam degradation: 1, 1
- Drug metabolism - other enzymes: 1, 1
- Linoleic acid metabolism: 1, 8

Biomass reaction BIOMASS_REACTION: glycine + L-tyrosine zwitterion + L-aspartate(1-) + L-lysinium(1+) + L-threonine zwitterion + L-isoleucine zwitterion + L-leucine zwitterion + L-valine zwitterion + L-argininium(1+) + L-asparagine zwitterion + glutamate(1-) + L-glutamine zwitterion + L-proline + L-histidine zwitterion + L-alanine zwitterion + L-serine + L-cysteine zwitterion + L-methionine zwitterion + L-phenylalanine + L-tryptophan zwitterion + AMP + GMP(3-) + CMP + UMP(2-) + dAMP + dGMP(2-) + dCMP(2-) + dTMP + glycogen + ATP => ADP + phosphate + biomass